Transport, Outer Membrane Porin in Escherichia coli str. K-12 substr. MG1655 (part 1 of 2)
Subsystem of model_red (coltonlloyd/OptAux), a genome-scale metabolic model of Escherichia coli str. K-12 substr. MG1655. It holds 254 reactions and 7 genes.

- (R)-Propane-1,2-diol [extracellular space] ⇌ (R)-Propane-1,2-diol [periplasm]. (R)-Propane-1,2-diol transport via diffusion (extracellular to periplasm), encoded by phoE [b0241] or ompF [b0929] or ompN [b1377] or ompC [b2215].
- (S)-Propane-1,2-diol [extracellular space] ⇌ (S)-Propane-1,2-diol [periplasm]. (S)-Propane-1,2-diol transport via diffusion (extracellular to periplasm), encoded by phoE [b0241] or ompF [b0929] or ompN [b1377] or ompC [b2215].
- 2',3'-Cyclic AMP [extracellular space] ⇌ 2',3'-Cyclic AMP [periplasm]. 23cAMP transport via diffusion (extracellular to periplasm), encoded by phoE [b0241] or ompF [b0929] or ompN [b1377] or ompC [b2215].
- 2',3'-Cyclic CMP [extracellular space] ⇌ 2',3'-Cyclic CMP [periplasm]. 23cCMP transport via diffusion (extracellular to periplasm), encoded by phoE [b0241] or ompF [b0929] or ompN [b1377] or ompC [b2215].
- 2',3'-Cyclic GMP [extracellular space] ⇌ 2',3'-Cyclic GMP [periplasm]. 23cGMP transport via diffusion (extracellular to periplasm), encoded by phoE [b0241] or ompF [b0929] or ompN [b1377] or ompC [b2215].
- 2',3'-Cyclic UMP [extracellular space] ⇌ 2',3'-Cyclic UMP [periplasm]. 23cUMP transport via diffusion (extracellular to periplasm), encoded by phoE [b0241] or ompF [b0929] or ompN [b1377] or ompC [b2215].
- 2,3-diaminopropionate [extracellular space] ⇌ 2,3-diaminopropionate [periplasm]. 2,3-diaminopropionate transport via diffusion, encoded by phoE [b0241] or ompF [b0929] or ompN [b1377] or ompC [b2215].
- Meso-2,6-Diaminoheptanedioate [extracellular space] ⇌ Meso-2,6-Diaminoheptanedioate [periplasm]. Meso-2,6-Diaminoheptanedioate transport via diffusion (extracellular to periplasm), encoded by phoE [b0241] or ompF [b0929] or ompN [b1377] or ompC [b2215].
- 3,4-Dihydroxyphenylacetaldehyde [extracellular space] ⇌ 3,4-Dihydroxyphenylacetaldehyde [periplasm]. Dihydroxyphenylacetaldehyde transport via diffusion (extracellular to periplasm), encoded by phoE [b0241] or ompF [b0929] or ompN [b1377] or ompC [b2215].
- 3'-AMP [extracellular space] ⇌ 3'-AMP [periplasm]. 3AMP transport via diffusion (extracellular to periplasm), encoded by phoE [b0241] or ompF [b0929] or ompN [b1377] or ompC [b2215].
- 3'-cmp [extracellular space] ⇌ 3'-cmp [periplasm]. 3CMP transport via diffusion (extracellular to periplasm), encoded by phoE [b0241] or ompF [b0929] or ompN [b1377] or ompC [b2215].
- 3'-GMP [extracellular space] ⇌ 3'-GMP [periplasm]. 3GMP transport via diffusion (extracellular to periplasm), encoded by ompF [b0929] or ompN [b1377] or ompC [b2215] or phoE [b0241].
- 3-Hydroxypropanoate [extracellular space] ⇌ 3-Hydroxypropanoate [periplasm]. 3-hydroxypropionate transport via diffusion (extracellular to periplasm), encoded by ompN [b1377] or ompF [b0929] or ompC [b2215] or phoE [b0241].
- L-alanine-D-glutamate-meso-2,6-diaminoheptanedioate [extracellular space] ⇌ L-alanine-D-glutamate-meso-2,6-diaminoheptanedioate [periplasm]. LalaDgluMdap (tripeptide) transport via diffusion (extracellular to periplasm), encoded by phoE [b0241] or ompF [b0929] or ompN [b1377] or ompC [b2215].
- 3'-UMP [extracellular space] ⇌ 3'-UMP [periplasm]. 3UMP transport via diffusion (extracellular to periplasm), encoded by phoE [b0241] or ompF [b0929] or ompN [b1377] or ompC [b2215].
- 4-Hydroxyphenylacetaldehyde [extracellular space] ⇌ 4-Hydroxyphenylacetaldehyde [periplasm]. 4-hydroxyphenylacetaldehyde transport via diffusion (extracellular to periplasm), encoded by phoE [b0241] or ompF [b0929] or ompN [b1377] or ompC [b2215].
- L-alanine-D-glutamate-meso-2,6-diaminoheptanedioate-D-alanine [extracellular space] ⇌ L-alanine-D-glutamate-meso-2,6-diaminoheptanedioate-D-alanine [periplasm]. LalaDgluMdapDala (pentapeptide) transport via diffusion (extracellular to periplasm), encoded by phoE [b0241] or ompF [b0929] or ompN [b1377] or ompC [b2215].
- 5-Dehydro-D-gluconate [extracellular space] ⇌ 5-Dehydro-D-gluconate [periplasm]. 5-Dehydro-D-gluconate transport via diffusion (extracellular to periplasm), encoded by phoE [b0241] or ompF [b0929] or ompC [b2215] or ompN [b1377].
- 5-Methylthio-D-ribose [extracellular space] ⇌ 5-Methylthio-D-ribose [periplasm]. 5-Methylthio-D-ribose transport via proton diffusion (extracellular to periplasm), encoded by ompN [b1377] or ompF [b0929] or ompC [b2215] or phoE [b0241].
- 4-Aminobutanoate [extracellular space] ⇌ 4-Aminobutanoate [periplasm]. 4-aminobutyrate transport via diffusion (extracellular to periplasm), encoded by phoE [b0241] or ompF [b0929] or ompN [b1377] or ompC [b2215].
- Acetoacetate [extracellular space] ⇌ Acetoacetate [periplasm]. Acetoacetate transport via diffusion (extracellular to periplasm), encoded by phoE [b0241] or ompF [b0929] or ompN [b1377] or ompC [b2215].
- Acetaldehyde [extracellular space] ⇌ Acetaldehyde [periplasm]. Acetaldehyde transport via diffusion (extracellular to periplasm), encoded by phoE [b0241] or ompF [b0929] or ompN [b1377] or ompC [b2215].
- N-Acetyl-D-galactosamine 1-phosphate [extracellular space] ⇌ N-Acetyl-D-galactosamine 1-phosphate [periplasm]. N-acetyl-D-galactosamine 1-phosphate transport via diffusion (extracellular to periplasm), encoded by phoE [b0241] or ompF [b0929] or ompN [b1377] or ompC [b2215].
- N-Acetyl-D-galactosamine [extracellular space] ⇌ N-Acetyl-D-galactosamine [periplasm]. N-acetyl-D-galactosamine transport via diffusion (extracellular to periplasm), encoded by phoE [b0241] or ompF [b0929] or ompN [b1377] or ompC [b2215].
- N-Acetyl-D-glucosamine 1-phosphate [extracellular space] ⇌ N-Acetyl-D-glucosamine 1-phosphate [periplasm]. N-acetyl-D-glucosamine 1-phosphate transport via diffusion (extracellular to periplasm), encoded by phoE [b0241] or ompF [b0929] or ompN [b1377] or ompC [b2215].
- N-Acetyl-D-glucosamine [extracellular space] ⇌ N-Acetyl-D-glucosamine [periplasm]. N-Acetyl-D-glucosamine transport via diffusion (extracellular to periplasm), encoded by phoE [b0241] or ompF [b0929] or ompN [b1377] or ompC [b2215].
- N-Acetyl-D-mannosamine [extracellular space] ⇌ N-Acetyl-D-mannosamine [periplasm]. N-acetyl-D-mannosamine transport via diffusion (extracellular to periplasm), encoded by phoE [b0241] or ompF [b0929] or ompN [b1377] or ompC [b2215].
- N-Acetylmuramate [extracellular space] → N-Acetylmuramate [periplasm]. N-acetylmuramate transport via diffusion (extracellular to periplasm), encoded by phoE [b0241] or ompF [b0929] or ompN [b1377] or ompC [b2215].
- O-Acetyl-L-serine [extracellular space] ⇌ O-Acetyl-L-serine [periplasm]. O-Acetyl-L-serine transport via diffusion (extracellular to periplasm), encoded by ompN [b1377] or ompC [b2215] or phoE [b0241] or ompF [b0929].
- Acetate [extracellular space] ⇌ Acetate [periplasm]. Acetate transport via diffusion (extracellular to periplasm), encoded by phoE [b0241] or ompF [b0929] or ompN [b1377] or ompC [b2215].
- Adenine [extracellular space] ⇌ Adenine [periplasm]. Adenine transport via diffusion (extracellular to periplasm), encoded by phoE [b0241] or ompF [b0929] or ompN [b1377] or ompC [b2215].
- Agmatine [extracellular space] ⇌ Agmatine [periplasm]. Agmatine transport via diffusion (extracellular to periplasm), encoded by phoE [b0241] or ompF [b0929] or ompN [b1377] or ompC [b2215].
- 2-Oxoglutarate [extracellular space] ⇌ 2-Oxoglutarate [periplasm]. Alpha-ketoglutarate transport via diffusion (extracellular to periplasm), encoded by phoE [b0241] or ompF [b0929] or ompN [b1377] or ompC [b2215].
- D-Alanyl-D-alanine [extracellular space] ⇌ D-Alanyl-D-alanine [periplasm]. D-alanyl-D-alanine (DalaDala) transport via diffusion (extracellular to periplasm), encoded by phoE [b0241] or ompF [b0929] or ompN [b1377] or ompC [b2215].
- L-Alanine [extracellular space] ⇌ L-Alanine [periplasm]. L-alanine transport via diffusion (extracellular to periplasm), encoded by phoE [b0241] or ompF [b0929] or ompN [b1377] or ompC [b2215].
- Allantoin [extracellular space] ⇌ Allantoin [periplasm]. Allantoin transport via diffusion (extracellular to periplasm), encoded by phoE [b0241] or ompF [b0929] or ompN [b1377] or ompC [b2215].
- D-Allose [extracellular space] ⇌ D-Allose [periplasm]. Allose transport via diffusion (extracellular to periplasm), encoded by phoE [b0241] or ompF [b0929] or ompN [b1377] or ompC [b2215].
- AMP [extracellular space] ⇌ AMP [periplasm]. AMP transport via diffusion (extracellular to periplasm), encoded by ompC [b2215] or ompF [b0929] or ompN [b1377] or phoE [b0241].
- N-Acetyl-D-glucosamine(anhydrous)N-Acetylmuramic acid [extracellular space] ⇌ N-Acetyl-D-glucosamine(anhydrous)N-Acetylmuramic acid [periplasm]. GlcNAc-anhMurNAc transport via diffusion (extracellular to periplasm), encoded by phoE [b0241] or ompF [b0929] or ompN [b1377] or ompC [b2215].
- L-Arabinose [extracellular space] ⇌ L-Arabinose [periplasm]. L-arabinose transport via diffusion (extracellular to periplasm), encoded by phoE [b0241] or ompF [b0929] or ompN [b1377] or ompC [b2215].
- L-Arginine [extracellular space] ⇌ L-Arginine [periplasm]. L-arginine transport via diffusion (extracellular to periplasm), encoded by phoE [b0241] or ompF [b0929] or ompN [b1377] or ompC [b2215].
- L-Ascorbate [extracellular space] ⇌ L-Ascorbate [periplasm]. L-ascorbate transport via diffusion (extracellular to periplasm), encoded by phoE [b0241] or ompF [b0929] or ompN [b1377] or ompC [b2215].
- L-Asparagine [extracellular space] ⇌ L-Asparagine [periplasm]. L-asparagine transport via diffusion (extracellular to periplasm), encoded by phoE [b0241] or ompF [b0929] or ompN [b1377] or ompC [b2215].
- L-Aspartate [extracellular space] ⇌ L-Aspartate [periplasm]. L-aspartate transport via diffusion (extracellular to periplasm), encoded by phoE [b0241] or ompF [b0929] or ompN [b1377] or ompC [b2215].
- Beta-Alanine [extracellular space] ⇌ Beta-Alanine [periplasm]. Beta-alanine transport via diffusion (extracellular to periplasm), encoded by phoE [b0241] or ompF [b0929] or ompN [b1377] or ompC [b2215].
- Biotin [extracellular space] ⇌ Biotin [periplasm]. Biotin transport via diffusion (extracellular to periplasm), encoded by ompC [b2215] or ompN [b1377] or phoE [b0241] or ompF [b0929].
- Butanesulfonate [extracellular space] ⇌ Butanesulfonate [periplasm]. Butanesulfonate transport via diffusion (extracellular to periplasm), encoded by phoE [b0241] or ompF [b0929] or ompN [b1377] or ompC [b2215].
- Butyrate (n-C4:0) [extracellular space] ⇌ Butyrate (n-C4:0) [periplasm]. Butyrate transport via diffusion (extracellular to periplasm), encoded by phoE [b0241] or ompF [b0929] or ompN [b1377] or ompC [b2215].
- Calcium [extracellular space] ⇌ Calcium [periplasm]. Calcium (Ca+2) transport via diffusion (extracellular to periplasm) (EC 3.6.3.8), encoded by phoE [b0241] or ompF [b0929] or ompN [b1377] or ompC [b2215].
- Cys-Gly [extracellular space] ⇌ Cys-Gly [periplasm]. L-Cysteinylglycine transport via diffusion (extracellular to periplasm), encoded by phoE [b0241] or ompF [b0929] or ompN [b1377] or ompC [b2215].
- Choline [extracellular space] ⇌ Choline [periplasm]. Choline transport via diffusion (extracellular to periplasm), encoded by phoE [b0241] or ompF [b0929] or ompN [b1377] or ompC [b2215].
- N,N'-diacetylchitobiose [extracellular space] ⇌ N,N'-diacetylchitobiose [periplasm]. Chitobiose transport via diffusion (extracellular to periplasm), encoded by ompC [b2215] or ompF [b0929] or ompN [b1377] or phoE [b0241].
- Citrate [extracellular space] ⇌ Citrate [periplasm]. Citrate transport via diffusion (extracellular to periplasm), encoded by phoE [b0241] or ompF [b0929] or ompN [b1377] or ompC [b2215].
- Chloride [extracellular space] ⇌ Chloride [periplasm]. Chloride (Cl-1) transport via diffusion (extracellular to periplasm), encoded by phoE [b0241] or ompF [b0929] or ompN [b1377] or ompC [b2215].
- CMP [extracellular space] ⇌ CMP [periplasm]. CMP transport via diffusion (extracellular to periplasm), encoded by phoE [b0241] or ompF [b0929] or ompN [b1377] or ompC [b2215].
- Chloramphenicol [extracellular space] ⇌ Chloramphenicol [periplasm]. Chloramphenicol transport via diffusion (extracellular to periplasm), encoded by ompN [b1377] or ompC [b2215] or ompF [b0929] or phoE [b0241].
- CO2 [extracellular space] ⇌ CO2 [periplasm]. CO2 transport via diffusion (extracellular to periplasm), encoded by phoE [b0241] or ompF [b0929] or ompN [b1377] or ompC [b2215].
- Co2+ [extracellular space] ⇌ Co2+ [periplasm]. Cobalt (Co+2) transport via diffusion (extracellular to periplasm), encoded by phoE [b0241] or ompF [b0929] or ompN [b1377] or ompC [b2215].
- Cytosine [extracellular space] ⇌ Cytosine [periplasm]. Cytosine transport via diffusion (extracellular to periplasm), encoded by phoE [b0241] or ompF [b0929] or ompN [b1377] or ompC [b2215].
- Cu2+ [extracellular space] ⇌ Cu2+ [periplasm]. Copper (Cu+2) transport via diffusion (extracellular to periplasm), encoded by ompC [b2215] or phoE [b0241] or ompF [b0929] or ompN [b1377].
- Cu+ [extracellular space] ⇌ Cu+ [periplasm]. Copper (Cu+1) transport via diffusion (extracellular to periplasm), encoded by phoE [b0241] or ompF [b0929] or ompN [b1377] or ompC [b2215].
- Hydrogen cyanide [extracellular space] ⇌ Hydrogen cyanide [periplasm]. Cyanide transport via diffusion (extracellular to periplasm), encoded by phoE [b0241] or ompF [b0929] or ompN [b1377] or ompC [b2215].
- Cyanate [extracellular space] ⇌ Cyanate [periplasm]. Cyanate transport via diffusion (extracellular to periplasm), encoded by phoE [b0241] or ompF [b0929] or ompN [b1377] or ompC [b2215].
- D-Cysteine [extracellular space] ⇌ D-Cysteine [periplasm]. D-cysteine transport via diffusion (extracellular to periplasm), encoded by phoE [b0241] or ompF [b0929] or ompN [b1377] or ompC [b2215].
- L-Cysteine [extracellular space] ⇌ L-Cysteine [periplasm]. L-cysteine transport via diffusion (extracellular to periplasm), encoded by phoE [b0241] or ompF [b0929] or ompN [b1377] or ompC [b2215].
- Cytidine [extracellular space] ⇌ Cytidine [periplasm]. Cytidine transport via diffusion (extracellular to periplasm), encoded by phoE [b0241] or ompF [b0929] or ompN [b1377] or ompC [b2215].
- D-Lactate [extracellular space] ⇌ D-Lactate [periplasm]. D-lactate transport via diffusion (extracellular to periplasm), encoded by phoE [b0241] or ompF [b0929] or ompN [b1377] or ompC [b2215].
- D-Alanine [extracellular space] ⇌ D-Alanine [periplasm]. D-Alanine transport via diffusion (extracellular to periplasm), encoded by phoE [b0241] or ompF [b0929] or ompN [b1377] or ompC [b2215].
- DAMP [extracellular space] ⇌ DAMP [periplasm]. DAMP transport via diffusion (extracellular to periplasm), encoded by phoE [b0241] or ompF [b0929] or ompN [b1377] or ompC [b2215].
- 1,5-Diaminopentane [extracellular space] ⇌ 1,5-Diaminopentane [periplasm]. 1,5-Diaminopentane transport via diffusion (extracellular to periplasm), encoded by phoE [b0241] or ompF [b0929] or ompN [b1377] or ompC [b2215].
- Decanoate (n-C10:0) [extracellular space] ⇌ Decanoate (n-C10:0) [periplasm]. Decanoate transport via diffusion (extracellular to periplasm), encoded by phoE [b0241] or ompF [b0929] or ompN [b1377] or ompC [b2215].
- DCMP [extracellular space] ⇌ DCMP [periplasm]. DCMP transport via diffusion (extracellular to periplasm), encoded by phoE [b0241] or ompF [b0929] or ompN [b1377] or ompC [b2215].
- 2-Dehydro-3-deoxy-D-gluconate [extracellular space] ⇌ 2-Dehydro-3-deoxy-D-gluconate [periplasm]. 2-dehydro-3-deoxy-D-gluconate transport via diffusion (extracellular to periplasm), encoded by ompF [b0929] or ompN [b1377] or ompC [b2215] or phoE [b0241].
- DGMP [extracellular space] ⇌ DGMP [periplasm]. DGMP transport via diffusion (extracellular to periplasm), encoded by phoE [b0241] or ompF [b0929] or ompN [b1377] or ompC [b2215].
- Deoxyguanosine [extracellular space] ⇌ Deoxyguanosine [periplasm]. Deoxyguanosine transport via diffusion (extracellular to periplasm), encoded by phoE [b0241] or ompF [b0929] or ompN [b1377] or ompC [b2215].
- Dihydroxyacetone [extracellular space] ⇌ Dihydroxyacetone [periplasm]. Dihydroxyacetone transport via diffusion (extracellular to periplasm), encoded by phoE [b0241] or ompF [b0929] or ompN [b1377] or ompC [b2215].
- DIMP [extracellular space] ⇌ DIMP [periplasm]. DIMP transport via diffusion (extracellular to periplasm), encoded by phoE [b0241] or ompF [b0929] or ompN [b1377] or ompC [b2215].
- Deoxyinosine [extracellular space] ⇌ Deoxyinosine [periplasm]. Deoxyinosine transport via diffusion (extracellular to periplasm), encoded by phoE [b0241] or ompF [b0929] or ompN [b1377] or ompC [b2215].
- Dimethyl sulfoxide [extracellular space] ⇌ Dimethyl sulfoxide [periplasm]. Dimethyl sulfoxide transport via diffusion (extracellular to periplasm), encoded by phoE [b0241] or ompF [b0929] or ompN [b1377] or ompC [b2215].
- Dimethyl sulfide [extracellular space] ⇌ Dimethyl sulfide [periplasm]. Dimethyl sulfide transport via diffusion (extracellular to periplasm), encoded by phoE [b0241] or ompF [b0929] or ompN [b1377] or ompC [b2215].
- Dopamine [extracellular space] ⇌ Dopamine [periplasm]. Dopamine transport via diffusion (extracellular to periplasm), encoded by phoE [b0241] or ompF [b0929] or ompN [b1377] or ompC [b2215].
- Doxorubicin [extracellular space] ⇌ Doxorubicin [periplasm]. Doxorubicin transport via diffusion (extracellular to periplasm), encoded by ompN [b1377] or ompC [b2215] or ompF [b0929] or phoE [b0241].
- D-Serine [extracellular space] ⇌ D-Serine [periplasm]. D-serine transport via diffusion (extracellular to periplasm), encoded by phoE [b0241] or ompF [b0929] or ompN [b1377] or ompC [b2215].
- DTMP [extracellular space] ⇌ DTMP [periplasm]. DTMP transport via diffusion (extracellular to periplasm), encoded by phoE [b0241] or ompF [b0929] or ompN [b1377] or ompC [b2215].
- DUMP [extracellular space] ⇌ DUMP [periplasm]. DUMP transport via diffusion (extracellular to periplasm), encoded by phoE [b0241] or ompF [b0929] or ompN [b1377] or ompC [b2215].
- Ethanolamine [extracellular space] ⇌ Ethanolamine [periplasm]. Ethanolamine transport via diffusion (extracellular), encoded by phoE [b0241] or ompF [b0929] or ompN [b1377] or ompC [b2215].
- Ethanesulfonate [extracellular space] ⇌ Ethanesulfonate [periplasm]. Ethanesulfonate transport via diffusion (extracellular to periplasm), encoded by phoE [b0241] or ompF [b0929] or ompN [b1377] or ompC [b2215].
- Ethanol [extracellular space] ⇌ Ethanol [periplasm]. Ethanol transport via diffusion (extracellular to periplasm), encoded by phoE [b0241] or ompF [b0929] or ompN [b1377] or ompC [b2215].
- D-Fructose 6-phosphate [extracellular space] ⇌ D-Fructose 6-phosphate [periplasm]. Fructose 6-phosphate transport via diffusion (extracellular to periplasm), encoded by phoE [b0241] or ompF [b0929] or ompN [b1377] or ompC [b2215].
- Formaldehyde [extracellular space] ⇌ Formaldehyde [periplasm]. Formaldehyde transport via diffusion (extracellular to periplasm), encoded by phoE [b0241] or ompF [b0929] or ompN [b1377] or ompC [b2215].
- Fe2+ [extracellular space] ⇌ Fe2+ [periplasm]. Iron (II) transport via diffusion (extracellular to periplasm), encoded by phoE [b0241] or ompF [b0929] or ompN [b1377] or ompC [b2215].
- Fe3+ [extracellular space] ⇌ Fe3+ [periplasm]. Iron (III) transport via diffusion (extracellular to periplasm), encoded by phoE [b0241] or ompF [b0929] or ompN [b1377] or ompC [b2215].
- Formate [extracellular space] ⇌ Formate [periplasm]. Formate transport via diffusion (extracellular to periplasm), encoded by phoE [b0241] or ompF [b0929] or ompN [b1377] or ompC [b2215].
- Fructoselysine [extracellular space] ⇌ Fructoselysine [periplasm]. Fructoselysine transporter via diffusion (extracellular), encoded by phoE [b0241] or ompF [b0929] or ompN [b1377] or ompC [b2215].
- D-Fructuronate [extracellular space] ⇌ D-Fructuronate [periplasm]. D-fructuronate transport via diffusion (extracellular), encoded by phoE [b0241] or ompF [b0929] or ompN [b1377] or ompC [b2215].
- D-Fructose [extracellular space] ⇌ D-Fructose [periplasm]. D-fructose transport via diffusion (extracellular to periplasm), encoded by phoE [b0241] or ompF [b0929] or ompN [b1377] or ompC [b2215].
- L-Fucose [extracellular space] ⇌ L-Fucose [periplasm]. L-fucose transport via diffusion (extracellular to periplasm), encoded by phoE [b0241] or ompF [b0929] or ompN [b1377] or ompC [b2215].
- Fumarate [extracellular space] ⇌ Fumarate [periplasm]. Fumarate transport via diffusion (extracellular to periplasm), encoded by phoE [b0241] or ompF [b0929] or ompN [b1377] or ompC [b2215].
- Fusidic acid [extracellular space] ⇌ Fusidic acid [periplasm]. Fusidic acid transport via diffusion (extracellular to periplasm), encoded by ompN [b1377] or ompC [b2215] or ompF [b0929] or phoE [b0241].
- D-Glucose 1-phosphate [extracellular space] ⇌ D-Glucose 1-phosphate [periplasm]. D-glucose 1-phosphate transport via diffusion, encoded by phoE [b0241] or ompF [b0929] or ompN [b1377] or ompC [b2215].
- Sn-Glycero-3-phosphocholine [extracellular space] ⇌ Sn-Glycero-3-phosphocholine [periplasm]. Glycero-3-phosphocholine transport via diffusion (extracellular to periplasm), encoded by phoE [b0241] or ompF [b0929] or ompN [b1377] or ompC [b2215].
- Sn-Glycero-3-phosphoethanolamine [extracellular space] ⇌ Sn-Glycero-3-phosphoethanolamine [periplasm]. Glycero-3-phosphoethanolamine transport via diffusion (extracellular to periplasm), encoded by ompF [b0929] or ompN [b1377] or ompC [b2215] or phoE [b0241].
- Glycerophosphoglycerol [extracellular space] ⇌ Glycerophosphoglycerol [periplasm]. Glycerophoglycerol transport via diffusion (extracellular to periplasm), encoded by phoE [b0241] or ompF [b0929] or ompN [b1377] or ompC [b2215].
- Sn-Glycero-3-phospho-1-inositol [extracellular space] ⇌ Sn-Glycero-3-phospho-1-inositol [periplasm]. Glycero-3-phospho-1-inositol transport via diffusion (extracellular to periplasm), encoded by phoE [b0241] or ompF [b0929] or ompN [b1377] or ompC [b2215].
- Glycerophosphoserine [extracellular space] ⇌ Glycerophosphoserine [periplasm]. Glycerophosphserine transport via diffusion (extracellular to periplasm), encoded by phoE [b0241] or ompF [b0929] or ompN [b1377] or ompC [b2215].
- D-Glucose 6-phosphate [extracellular space] ⇌ D-Glucose 6-phosphate [periplasm]. Glucose 6-phosphate transport via diffusion (extracellular to periplasm), encoded by phoE [b0241] or ompF [b0929] or ompN [b1377] or ompC [b2215].
- Alpha-D-Galactose 1-phosphate [extracellular space] ⇌ Alpha-D-Galactose 1-phosphate [periplasm]. D-galactose 1-phosphate transport via diffusion (extracellular to periplasm), encoded by phoE [b0241] or ompF [b0929] or ompN [b1377] or ompC [b2215].
- Beta D-Galactose [extracellular space] ⇌ Beta D-Galactose [periplasm]. Beta D-galactose transport via diffusion (extracellular to periplasm), encoded by phoE [b0241] or ompF [b0929] or ompN [b1377] or ompC [b2215].
- L-Galactonate [extracellular space] ⇌ L-Galactonate [periplasm]. L-galactonate transport via diffusion (extracellular to periplasm), encoded by ompC [b2215] or ompN [b1377] or ompF [b0929] or phoE [b0241].
- D-Galactonate [extracellular space] ⇌ D-Galactonate [periplasm]. D-galactonate transport via diffusion (extracellular to periplasm), encoded by phoE [b0241] or ompF [b0929] or ompN [b1377] or ompC [b2215].
- D-Galactarate [extracellular space] ⇌ D-Galactarate [periplasm]. D-galactarte transport via diffusion (extracellular to periplasm), encoded by phoE [b0241] or ompF [b0929] or ompN [b1377] or ompC [b2215].
- Galactitol [extracellular space] ⇌ Galactitol [periplasm]. Galactitol transport via diffusion (extracellular to periplasm), encoded by phoE [b0241] or ompF [b0929] or ompN [b1377] or ompC [b2215].
- D-Galacturonate [extracellular space] ⇌ D-Galacturonate [periplasm]. D-galacturonate transport via diffusion (extracellular to periplasm), encoded by phoE [b0241] or ompF [b0929] or ompN [b1377] or ompC [b2215].
- D-Galactose [extracellular space] ⇌ D-Galactose [periplasm]. D-galactose transport via diffusion (extracellular to periplasm), encoded by phoE [b0241] or ompF [b0929] or ompN [b1377] or ompC [b2215].
- D-Glucosamine 6-phosphate [extracellular space] ⇌ D-Glucosamine 6-phosphate [periplasm]. D-glucosamine 6-phosphate transport via diffusion (extracellular to periplasm), encoded by phoE [b0241] or ompF [b0929] or ompN [b1377] or ompC [b2215].
- D-Glucosamine [extracellular space] ⇌ D-Glucosamine [periplasm]. D-glucosamine transport via diffusion (extracellular to periplasm), encoded by phoE [b0241] or ompF [b0929] or ompN [b1377] or ompC [b2215].
- GDP [extracellular space] ⇌ GDP [periplasm]. GDP transport via diffusion (extracellular to periplasm), encoded by ompN [b1377] or ompC [b2215] or ompF [b0929] or phoE [b0241].
- D-Gluconate [extracellular space] ⇌ D-Gluconate [periplasm]. D-gluconate transport via diffusion (extracellular to periplasm), encoded by phoE [b0241] or ompF [b0929] or ompN [b1377] or ompC [b2215].
- D-Glucarate [extracellular space] ⇌ D-Glucarate [periplasm]. D-glucarate transport via diffusion (extracellular to periplasm), encoded by phoE [b0241] or ompF [b0929] or ompN [b1377] or ompC [b2215].
- D-Glucuronate 1-phosphate [extracellular space] ⇌ D-Glucuronate 1-phosphate [periplasm]. D-glucuronate 1-phosphate transport via diffusion (extracellular to periplasm), encoded by phoE [b0241] or ompF [b0929] or ompN [b1377] or ompC [b2215].
- D-Glucuronate [extracellular space] ⇌ D-Glucuronate [periplasm]. D-glucuronat transport via diffusion (extracellular to periplasm), encoded by phoE [b0241] or ompF [b0929] or ompN [b1377] or ompC [b2215].
- D-Glucose [extracellular space] ⇌ D-Glucose [periplasm]. Glucose transport via diffusion (extracellular to periplasm), encoded by phoE [b0241] or ompF [b0929] or ompN [b1377] or ompC [b2215].
- L-Glutamine [extracellular space] ⇌ L-Glutamine [periplasm]. L-glutamine transport via diffusion (extracellular to periplasm), encoded by phoE [b0241] or ompF [b0929] or ompN [b1377] or ompC [b2215].
- L-Glutamate [extracellular space] ⇌ L-Glutamate [periplasm]. L-glutamate transport via diffusion (extracellular to periplasm), encoded by phoE [b0241] or ompF [b0929] or ompN [b1377] or ompC [b2215].
- D-Glyceraldehyde [extracellular space] ⇌ D-Glyceraldehyde [periplasm]. Glyceraldehyde transport via diffusion (extracellular to periplasm), encoded by phoE [b0241] or ompF [b0929] or ompN [b1377] or ompC [b2215].